One subsystem of AGORA2 Escherichia coli STEC 7v, a genome-scale metabolic model of Escherichia coli STEC 7v, version 2.01: 3 reactions.

1. 7-alpha-hydroxysteroid dehydrogenase
   Cholate + NAD+ <-> 3alpha,12alpha-Dihydroxy-7-oxo-5beta-cholanate + H+ + NADH  (cytosol)

2. 7-alpha hydroxysteroid dehydrogenase, NAD+ dependent, cholate specific, periplasmatic
   Cholate [periplasm] + NAD+ [cytosol] <-> 3alpha,12alpha-Dihydroxy-7-oxo-5beta-cholanate [periplasm] + H+ [cytosol] + NADH [cytosol]

3. 7-alpha hydroxysteroid dehydrogenase, NAD+ dependent, chenodeoxycholate specific, periplasmatic
   chenodeoxycholate [periplasm] + NAD+ [cytosol] <-> 7-Dehydrochenodeoxycholate [periplasm] + H+ [cytosol] + NADH [cytosol]

Subsystem: Bile acid metabolism